Pentose and glucuronate interconversions in an organism or community that the file does not name
Subsystem of Flavobacterium_sp_S21_bc17_testmultiplegenomes (TheMEMOLab/SalmonMicrobialGenomeAtlas_SMGA), a genome-scale metabolic model of an organism or community that the file does not name. It holds 4 reactions and 3 genes.
The model file names no subsystems; reactions are grouped by the subsystem or pathway that their identifiers have in BiGG, VMH, KEGG or MetaCyc, so a group may be only a fragment of its pathway.

1. 2 5 dioxopentanoate NADP plus 5 oxidoreductase, EC 1.2.1.26, 1.2.1.3
   H2O + Nicotinamide adenine dinucleotide phosphate + 2 5 Dioxopentanoate -> 2 H+ + Nicotinamide adenine dinucleotide phosphate - reduced + 2-Oxoglutarate  (cytosol)
   Genes: Flavobacterium_sp._S21_bc17__testmultiplegenomes.RAST.CDS.1659

2. UTP alpha D glucose 1 phosphate uridylyltransferase, EC 2.7.7.9
   UTP + D-Glucose 1-phosphate -> Diphosphate + UDPglucose  (cytosol)
   Genes: unknown gene

3. UDP glucose NAD plus 6 oxidoreductase, EC 1.1.1.22
   H2O + 2 Nicotinamide adenine dinucleotide + UDPglucose <-> 3 H+ + 2 Nicotinamide adenine dinucleotide - reduced + UDP-D-glucuronate  (cytosol)
   Genes: Flavobacterium_sp._S21_bc17__testmultiplegenomes.RAST.CDS.441

4. L Arabitol NADP plus 1 oxidoreductase, EC 1.1.1.21
   Nicotinamide adenine dinucleotide phosphate + L Arabinitol <-> H+ + Nicotinamide adenine dinucleotide phosphate - reduced + L-Arabinose  (cytosol)
   Genes: Flavobacterium_sp._S21_bc17__testmultiplegenomes.RAST.CDS.593